Pathway: Metabolic pathways - Acinetobacter lanii (part 7 of 7)
KEGG pathway alj01100
Organism: Acinetobacter lanii (Prokaryotes > Bacteria > other Gammaproteobacteria > Acinetobacter)
Derived from the reference map by orthology, which does not show that the pathway is active here.

Further reactions
* Urea <=> HCO3-. Urea + 2 H2O <=> HCO3- + 2 Ammonia (R13420, EC 3.5.1.5). Catalysed by urease subunit alpha: ureC (G8D99_13200); urease subunit beta: G8D99_13205; urease subunit gamma: ureA (G8D99_13210).
* HCO3- <=> CO2. HCO3- + H+ <=> CO2 + H2O (R10092, EC 4.2.1.1). Catalysed by carbonic anhydrase: G8D99_01210, G8D99_11555.
* Tetrahydrobiopterin <=> 7,8-Dihydrobiopterin. Tetrahydrobiopterin + NADP+ <=> 7,8-Dihydrobiopterin + NADPH + H+ (R11765, EC 1.5.1.3). Catalysed by dihydrofolate reductase: G8D99_13045.
* O-Acetyl-L-serine <=> S-Sulfo-L-cysteine. O-Acetyl-L-serine + Thiosulfate <=> S-Sulfo-L-cysteine + Acetate (R03132, EC 2.5.1.144). Catalysed by S-sulfo-L-cysteine synthase (O-acetyl-L-serine-dependent): cysM (G8D99_12770).
* L-2,4-Diaminobutanoate <=> 1,3-Diaminopropane. L-2,4-Diaminobutanoate <=> 1,3-Diaminopropane + CO2 (R07650, EC 4.1.1.86). Catalysed by L-2,4-diaminobutyrate decarboxylase: G8D99_10210.
* Galactosylceramide <=> Sulfatide. Sulfatide + H2O <=> Galactosylceramide + Sulfate (R04856, EC 3.1.6.1). Catalysed by arylsulfatase: G8D99_10185.
* Reduced FMN <=> FMN. Reduced FMN + NADP+ <=> FMN + NADPH + H+ (R05706, EC 1.5.1.38). Catalysed by FMN reductase: msuE.
* S-(Hydroxymethyl)glutathione <=> S-Formylglutathione. S-(Hydroxymethyl)glutathione + NAD+ <=> S-Formylglutathione + NADH + H+ (R06983, EC 1.1.1.284). Catalysed by S-(hydroxymethyl)glutathione dehydrogenase / alcohol dehydrogenase: G8D99_07685.
* S-Formylglutathione <=> Formate. S-Formylglutathione + H2O <=> Formate + Glutathione (R00527, EC 3.1.2.12). Catalysed by S-formylglutathione hydrolase: fghA (G8D99_12035).
* Molybdoenzyme molybdenum cofactor <=> Guanylyl molybdenum cofactor. Molybdoenzyme molybdenum cofactor + GTP <=> Guanylyl molybdenum cofactor + Diphosphate (R11581, EC 2.7.7.77). Catalysed by molybdenum cofactor guanylyltransferase: G8D99_08310.
* Propanoate <=> Propanoyl-CoA. ATP + Propanoate + CoA <=> AMP + Diphosphate + Propanoyl-CoA (R00925, EC 6.2.1.1). Catalysed by acetyl-CoA synthetase: acs, G8D99_06555.
* Propanoate <=> Propanoyl phosphate. ATP + Propanoate <=> ADP + Propanoyl phosphate (R01353, EC 2.7.2.1). Catalysed by acetate kinase: G8D99_12905.
* myo-Inositol 4-phosphate <=> myo-Inositol. myo-Inositol 4-phosphate + H2O <=> myo-Inositol + Orthophosphate (R01186, EC 3.1.3.25). Catalysed by myo-inositol-1(or 4)-monophosphatase: G8D99_01745.
* 4-Aminobutyraldehyde <=> 4-Aminobutanoate. 4-Aminobutyraldehyde + NADP+ + H2O <=> 4-Aminobutanoate + NADPH + H+ (R01986, EC 1.2.1.3). Catalysed by aldehyde dehydrogenase (NAD+): G8D99_09370.
* 4-Aminobutyraldehyde <=> 4-Aminobutanoate. 4-Aminobutyraldehyde + NAD+ + H2O <=> 4-Aminobutanoate + NADH + H+ (R02549, EC 1.2.1.3). Catalysed by aldehyde dehydrogenase (NAD+): G8D99_09370.
* 3,4-Dihydroxymandelaldehyde <=> 3,4-Dihydroxyphenylethyleneglycol. 3,4-Dihydroxyphenylethyleneglycol + NAD+ <=> 3,4-Dihydroxymandelaldehyde + NADH + H+ (R04880, EC 1.1.1.1). Catalysed by S-(hydroxymethyl)glutathione dehydrogenase / alcohol dehydrogenase: G8D99_07685.
* Creatinine <=> N-Methylhydantoin. Creatinine + H2O <=> N-Methylhydantoin + Ammonia (R02922, EC 3.5.4.21). Catalysed by cytosine/creatinine deaminase: codA.
* L-Glutamate 5-semialdehyde <=> L-Glutamate. L-Glutamate 5-semialdehyde + NAD+ + H2O <=> L-Glutamate + NADH + H+ (R00245, EC 1.2.1.88). Catalysed by RHH-type transcriptional regulator, proline utilization regulon repressor / proline dehydrogenase / delta 1-pyrroline-5-carboxylate dehydrogenase: putA.
* 3'-Phosphoadenylyl sulfate <=> Adenylyl sulfate. 3'-Phosphoadenylyl sulfate + H2O <=> Adenylyl sulfate + Orthophosphate (R00508, EC 3.1.3.7). Catalysed by 3'(2'), 5'-bisphosphate nucleotidase: G8D99_07140.
* sn-Glycerol 3-phosphate <=> Glycerone phosphate. sn-Glycerol 3-phosphate + NAD+ <=> Glycerone phosphate + NADH + H+ (R00842, EC 1.1.1.94). Catalysed by glycerol-3-phosphate dehydrogenase (NAD(P)+): G8D99_05395.
* sn-Glycerol 3-phosphate <=> Glycerone phosphate. sn-Glycerol 3-phosphate + NADP+ <=> Glycerone phosphate + NADPH + H+ (R00844, EC 1.1.1.94). Catalysed by glycerol-3-phosphate dehydrogenase (NAD(P)+): G8D99_05395.
* sn-Glycerol 3-phosphate <=> Glycerol. ATP + Glycerol <=> ADP + sn-Glycerol 3-phosphate (R00847, EC 2.7.1.30). Catalysed by glycerol kinase: glpK (G8D99_11725).
* 1-Aminocyclopropane-1-carboxylate <=> 2-Oxobutanoate. 1-Aminocyclopropane-1-carboxylate + H2O <=> 2-Oxobutanoate + Ammonia (R00997, EC 3.5.99.7). Catalysed by 1-aminocyclopropane-1-carboxylate deaminase: G8D99_03445.
* Ethanolamine <=> Acetaldehyde. Ethanolamine <=> Acetaldehyde + Ammonia (R00749, EC 4.3.1.7). Catalysed by ethanolamine ammonia-lyase large subunit: G8D99_06690; ethanolamine ammonia-lyase small subunit: G8D99_06685.
* CDP-diacylglycerol <=> Phosphatidylglycerophosphate. CDP-diacylglycerol + sn-Glycerol 3-phosphate <=> CMP + Phosphatidylglycerophosphate (R01801, EC 2.7.8.5). Catalysed by CDP-diacylglycerol---glycerol-3-phosphate 3-phosphatidyltransferase: pgsA (G8D99_14015).
* Cardiolipin <=> Phosphatidylglycerol. Phosphatidylglycerol + Phosphatidylethanolamine <=> Cardiolipin + Ethanolamine (R11062, EC 2.7.8.-). Catalysed by cardiolipin synthase C: family.
* D-Glucose 6-phosphate <=> D-Fructose 6-phosphate (R00771, EC 5.3.1.9). Catalysed by glucose-6-phosphate isomerase: pgi.
* Cys-Gly <=> Glycine + L-Cysteine. Cys-Gly + H2O <=> L-Cysteine + Glycine (R00899, EC 3.4.11.1, 3.4.11.2). Catalysed by leucyl aminopeptidase: G8D99_14440; aminopeptidase N: pepN (G8D99_06750).
* Glutathione <=> R-S-Glutathione. RX + Glutathione <=> Halide + R-S-Glutathione (R03522, EC 2.5.1.18). Catalysed by glutathione S-transferase: G8D99_00705, G8D99_05345, G8D99_06180, G8D99_14845.
* R-S-Cysteinylglycine <=> S-Substituted L-cysteine. R-S-Cysteinylglycine + H2O <=> S-Substituted L-cysteine + Glycine (R04951, EC 3.4.11.1, 3.4.11.2). Catalysed by leucyl aminopeptidase: G8D99_14440; aminopeptidase N: pepN.
* Glutathione disulfide <=> Glutathione. Hydrogen peroxide + 2 Glutathione <=> Glutathione disulfide + 2 H2O (R00274, EC 1.11.1.9). Catalysed by glutathione peroxidase: G8D99_09405, G8D99_14695.
* Nitroalkane <=> Nitrite. Ethylnitronate + Oxygen + Reduced FMN <=> Acetaldehyde + Nitrite + FMN + H2O (R00025, EC 1.13.12.16). Catalysed by nitronate monooxygenase: G8D99_09750.
* L-Asparagine <=> L-Aspartate. L-Asparagine + H2O <=> L-Aspartate + Ammonia (R00485, EC 3.5.1.1, 3.5.1.38). Catalysed by L-asparaginase: G8D99_13245; glutamin-(asparagin-)ase: G8D99_09425.
* ITP <=> IMP. ITP + H2O <=> IMP + Diphosphate (R00720, EC 3.6.1.66). Catalysed by XTP/dITP diphosphohydrolase: rdgB; nucleoside triphosphate diphosphatase: mazG.
* ITP <=> IDP. ATP + IDP <=> ADP + ITP (R00722, EC 2.7.4.6). Catalysed by nucleoside-diphosphate kinase: ndk.
* Ethanol <=> Acetaldehyde. Ethanol + NADP+ <=> Acetaldehyde + NADPH + H+ (R00746, EC 1.1.1.2). Catalysed by alcohol dehydrogenase (NADP+): G8D99_06680.
* Ethanol <=> Acetaldehyde. Ethanol + NAD+ <=> Acetaldehyde + NADH + H+ (R00754, EC 1.1.1.1). Catalysed by S-(hydroxymethyl)glutathione dehydrogenase / alcohol dehydrogenase: G8D99_07685.
* ADP-ribose <=> D-Ribose 5-phosphate. ADP-ribose + H2O <=> AMP + D-Ribose 5-phosphate (R01054, EC 3.6.1.13, 3.6.1.-). Catalysed by ADP-ribose diphosphatase: G8D99_14330.
* Butanal <=> Butanoyl-CoA. Butanal + CoA + NAD+ <=> Butanoyl-CoA + NADH + H+ (R01172, EC 1.2.1.10, 1.2.1.87). Catalysed by acetaldehyde/propanal dehydrogenase: G8D99_13405.
* O-Acetyl-L-homoserine <=> L-Homocysteine. O-Acetyl-L-homoserine + Hydrogen sulfide <=> L-Homocysteine + Acetate (R01287, EC 2.5.1.49). Catalysed by O-acetylhomoserine (thiol)-lyase: G8D99_01225.
* Acyl-[acyl-carrier protein] <=> trans-2,3-Dehydroacyl-[acyl-carrier protein]. Acyl-[acyl-carrier protein] + NADP+ <=> trans-2,3-Dehydroacyl-[acyl-carrier protein] + NADPH + H+ (R01404, EC 1.3.1.10). Catalysed by enoyl-[acyl-carrier protein] reductase I: G8D99_02360.
* 5-Methylcytosine <=> Thymine. 5-Methylcytosine + H2O <=> Thymine + Ammonia (R01411, EC 3.5.4.1). Catalysed by cytosine/creatinine deaminase: codA.
* D-Xylonate <=> 2-Dehydro-3-deoxy-D-xylonate. D-Xylonate <=> 2-Dehydro-3-deoxy-D-xylonate + H2O (R02429, EC 4.2.1.82). Catalysed by xylonate dehydratase: G8D99_07925.
* Cob(I)alamin <=> Cobamide coenzyme. ATP + Cob(I)alamin <=> Triphosphate + Cobamide coenzyme (R01492, EC 2.5.1.17). Catalysed by cob(I)alamin adenosyltransferase: G8D99_02745.
* Deoxycytidine <=> dCMP. dCMP + H2O <=> Deoxycytidine + Orthophosphate (R01664, EC 3.1.3.5). Catalysed by 5'/3'-nucleotidase: surE.
* Pyridoxal <=> Pyridoxamine. Pyridoxamine + H2O + Oxygen <=> Pyridoxal + Ammonia + Hydrogen peroxide (R01710, EC 1.4.3.5). Catalysed by pyridoxamine 5'-phosphate oxidase: pdxH.
* Pyridoxal <=> Pyridoxine. Pyridoxine + Oxygen <=> Pyridoxal + Hydrogen peroxide (R01711, EC 1.4.3.5). Catalysed by pyridoxamine 5'-phosphate oxidase: pdxH.
* (R)-S-Lactoylglutathione <=> (R)-Lactate. (R)-S-Lactoylglutathione + H2O <=> Glutathione + (R)-Lactate (R01736, EC 3.1.2.6). Catalysed by hydroxyacylglutathione hydrolase: G8D99_01645, gloB (G8D99_05540).
* 2-Keto-D-gluconic acid <=> D-Gluconic acid. D-Gluconic acid + NADP+ <=> 2-Keto-D-gluconic acid + NADPH + H+ (R01739, EC 1.1.1.215). Catalysed by glyoxylate/hydroxypyruvate/2-ketogluconate reductase: G8D99_05440.
* O-Acetyl-L-homoserine <=> L-Homoserine. Acetyl-CoA + L-Homoserine <=> CoA + O-Acetyl-L-homoserine (R01776, EC 2.3.1.31). Catalysed by homoserine O-acetyltransferase/O-succinyltransferase: G8D99_12965.
* O-Acetyl-L-homoserine <=> L-Homocysteine. O-Acetyl-L-homoserine + Thiosulfate + Thioredoxin + H+ <=> L-Homocysteine + Sulfite + Thioredoxin disulfide + Acetate (R02026). Catalysed by O-acetylhomoserine (thiol)-lyase: G8D99_01225.
* Imidazole-4-acetaldehyde <=> Imidazole-4-acetate. Imidazole-4-acetaldehyde + NAD+ + H2O <=> Imidazole-4-acetate + NADH + H+ (R04065, EC 1.2.1.3). Catalysed by aldehyde dehydrogenase (NAD+): G8D99_09370.
* Nicotinamide-beta-riboside <=> Nicotinamide D-ribonucleotide. Nicotinamide D-ribonucleotide + H2O <=> Nicotinamide-beta-riboside + Orthophosphate (R02323, EC 3.1.3.5). Catalysed by 5'/3'-nucleotidase: surE.
* Nicotinamide D-ribonucleotide <=> NAD+. NAD+ + H2O <=> AMP + Nicotinamide D-ribonucleotide (R00103, EC 3.6.1.22, 3.6.1.9). Catalysed by NAD+ diphosphatase: nudC; nucleoside triphosphate diphosphatase: mazG.
* Deoxyuridine <=> dUMP. dUMP + H2O <=> Deoxyuridine + Orthophosphate (R02102, EC 3.1.3.5). Catalysed by 5'/3'-nucleotidase: surE.
* (R)-S-Lactoylglutathione <=> Methylglyoxal. (R)-S-Lactoylglutathione <=> Glutathione + Methylglyoxal (R02530, EC 4.4.1.5). Catalysed by lactoylglutathione lyase: gloA (G8D99_05070).
* beta-D-Fructose 6-phosphate <=> alpha-D-Glucose 6-phosphate. alpha-D-Glucose 6-phosphate <=> beta-D-Fructose 6-phosphate (R02740, EC 5.3.1.9). Catalysed by glucose-6-phosphate isomerase: pgi.
* 3-Oxoacyl-[acyl-carrier protein] <=> (3R)-3-Hydroxyacyl-[acyl-carrier protein]. (3R)-3-Hydroxyacyl-[acyl-carrier protein] + NADP+ <=> 3-Oxoacyl-[acyl-carrier protein] + NADPH + H+ (R02767, EC 1.1.1.100). Catalysed by 3-oxoacyl-[acyl-carrier protein] reductase: fabG, G8D99_09290.
* (3R)-3-Hydroxyacyl-[acyl-carrier protein] <=> trans-2,3-Dehydroacyl-[acyl-carrier protein]. (3R)-3-Hydroxyacyl-[acyl-carrier protein] <=> trans-2,3-Dehydroacyl-[acyl-carrier protein] + H2O (R10208, EC 4.2.1.59). Catalysed by 3-hydroxyacyl-[acyl-carrier-protein] dehydratase: fabZ.
* UDP-N-acetylmuramoyl-L-alanine <=> UDP-N-acetylmuramoyl-L-alanyl-D-glutamate. ATP + UDP-N-acetylmuramoyl-L-alanine + D-Glutamate <=> ADP + Orthophosphate + UDP-N-acetylmuramoyl-L-alanyl-D-glutamate (R02783, EC 6.3.2.9). Catalysed by UDP-N-acetylmuramoylalanine--D-glutamate ligase: G8D99_14360.
* UDP-N-acetylmuramoyl-L-alanyl-gamma-D-glutamyl-L-lysine <=> UDPMurNAc(oyl-L-Ala-D-gamma-Glu-L-Lys-D-Ala-D-Ala). ATP + UDP-N-acetylmuramoyl-L-alanyl-gamma-D-glutamyl-L-lysine + D-Alanyl-D-alanine <=> ADP + Orthophosphate + UDPMurNAc(oyl-L-Ala-D-gamma-Glu-L-Lys-D-Ala-D-Ala) (R04573, EC 6.3.2.10). Catalysed by UDP-N-acetylmuramoyl-tripeptide--D-alanyl-D-alanine ligase: G8D99_01300.
* UDPMurNAc(oyl-L-Ala-D-gamma-Glu-L-Lys-D-Ala-D-Ala) <=> MurAc(oyl-L-Ala-D-gamma-Glu-L-Lys-D-Ala-D-Ala)-diphospho-undecaprenol. UDPMurNAc(oyl-L-Ala-D-gamma-Glu-L-Lys-D-Ala-D-Ala) + di-trans,poly-cis-Undecaprenyl phosphate <=> UMP + MurAc(oyl-L-Ala-D-gamma-Glu-L-Lys-D-Ala-D-Ala)-diphospho-undecaprenol (R05629, EC 2.7.8.13). Catalysed by phospho-N-acetylmuramoyl-pentapeptide-transferase: G8D99_01305.
* MurAc(oyl-L-Ala-D-gamma-Glu-L-Lys-D-Ala-D-Ala)-diphospho-undecaprenol <=> Undecaprenyl-diphospho-N-acetylmuramoyl-(N-acetylglucosamine)-L-alanyl-gamma-D-glutamyl-L-lysyl-D-alanyl-D-alanine. MurAc(oyl-L-Ala-D-gamma-Glu-L-Lys-D-Ala-D-Ala)-diphospho-undecaprenol + UDP-N-acetyl-alpha-D-glucosamine <=> Undecaprenyl-diphospho-N-acetylmuramoyl-(N-acetylglucosamine)-L-alanyl-gamma-D-glutamyl-L-lysyl-D-alanyl-D-alanine + UDP (R05662, EC 2.4.1.227). Catalysed by UDP-N-acetylglucosamine--N-acetylmuramyl-(pentapeptide) pyrophosphoryl-undecaprenol N-acetylglucosamine transferase: murG.
* XTP <=> Xanthosine 5'-phosphate. XTP + H2O <=> Xanthosine 5'-phosphate + Diphosphate (R02720, EC 3.6.1.66). Catalysed by XTP/dITP diphosphohydrolase: rdgB.
* Pantetheine <=> Pantetheine 4'-phosphate. ATP + Pantetheine <=> ADP + Pantetheine 4'-phosphate (R02971, EC 2.7.1.33). Catalysed by type III pantothenate kinase: G8D99_03030.
* UDP-N-acetylmuramoyl-L-alanine <=> UDP-N-acetylmuramate. ATP + UDP-N-acetylmuramate + L-Alanine <=> ADP + Orthophosphate + UDP-N-acetylmuramoyl-L-alanine (R03193, EC 6.3.2.8). Catalysed by UDP-N-acetylmuramate--alanine ligase: murC (G8D99_00765).
* 4-Trimethylammoniobutanal <=> 4-Trimethylammoniobutanoate. 4-Trimethylammoniobutanal + NAD+ + H2O <=> 4-Trimethylammoniobutanoate + NADH + H+ (R03283, EC 1.2.1.3). Catalysed by aldehyde dehydrogenase (NAD+): G8D99_09370.
* 3-(2,3-Dihydroxyphenyl)propanoate <=> 2-Hydroxy-6-oxonona-2,4-diene-1,9-dioate. 3-(2,3-Dihydroxyphenyl)propanoate + Oxygen <=> 2-Hydroxy-6-oxonona-2,4-diene-1,9-dioate (R04376, EC 1.13.11.16). Catalysed by 2,3-dihydroxyphenylpropionate 1,2-dioxygenase: G8D99_13360.
* 2-Carboxy-2,5-dihydro-5-oxofuran-2-acetate <=> 2-Oxo-2,3-dihydrofuran-5-acetate. 2-Carboxy-2,5-dihydro-5-oxofuran-2-acetate <=> 2-Oxo-2,3-dihydrofuran-5-acetate + CO2 (R03470, EC 4.1.1.44). Catalysed by 4-carboxymuconolactone decarboxylase: G8D99_04730.
* 3'-AMP <=> Adenosine. 3'-AMP + H2O <=> Adenosine + Orthophosphate (R01562, EC 3.1.3.6). Catalysed by 5'/3'-nucleotidase: surE.
* 3'-UMP <=> Uridine. 3'-UMP + H2O <=> Uridine + Orthophosphate (R01877, EC 3.1.3.6). Catalysed by 5'/3'-nucleotidase: surE.
* Carbamate <=> Carbamoyl phosphate. ATP + Carbamate <=> ADP + Carbamoyl phosphate (R01395, EC 6.3.5.5). Catalysed by carbamoyl-phosphate synthase large subunit: carB; carbamoyl-phosphate synthase small subunit: carA.
* Glutaminyl-tRNA <=> L-Glutamine. ATP + L-Glutamine + tRNA(Gln) <=> AMP + Diphosphate + Glutaminyl-tRNA (R03652, EC 6.1.1.18). Catalysed by glutaminyl-tRNA synthetase: G8D99_06900.
* Phylloquinone <=> Phylloquinol. Phylloquinone + NADH + H+ <=> Phylloquinol + NAD+ (R03816, EC 1.6.5.2). Catalysed by NAD(P)H dehydrogenase (quinone): wrbA, G8D99_11155; NAD(P)H dehydrogenase (quinone): G8D99_09900.
* Glutaminyl-tRNA <=> L-Glutamyl-tRNA(Gln). Glutaminyl-tRNA + L-Glutamate + Orthophosphate + ADP <=> L-Glutamyl-tRNA(Gln) + L-Glutamine + ATP + H2O (R03905, EC 6.3.5.7). Catalysed by aspartyl-tRNA(Asn)/glutamyl-tRNA(Gln) amidotransferase subunit A: gatA (G8D99_03845); aspartyl-tRNA(Asn)/glutamyl-tRNA(Gln) amidotransferase subunit B: gatB (G8D99_03840); aspartyl-tRNA(Asn)/glutamyl-tRNA(Gln) amidotransferase subunit C: gatC (G8D99_03850).
* 3'-CMP <=> Cytidine. 3'-CMP + H2O <=> Cytidine + Orthophosphate (R02370, EC 3.1.3.6). Catalysed by 5'/3'-nucleotidase: surE.
* 3-Hydroxyisovaleryl-CoA <=> 3-Methylcrotonyl-CoA. 3-Hydroxyisovaleryl-CoA <=> 3-Methylcrotonyl-CoA + H2O (R04137, EC 4.2.1.17). Catalysed by enoyl-CoA hydratase: G8D99_06565, G8D99_08195, G8D99_08520; 3-hydroxyacyl-CoA dehydrogenase / enoyl-CoA hydratase / 3-hydroxybutyryl-CoA epimerase: G8D99_12335; 3-hydroxyacyl-CoA dehydrogenase / enoyl-CoA hydratase / 3-hydroxybutyryl-CoA epimerase / enoyl-CoA isomerase: fadB.
* (2S,3S)-3-Hydroxy-2-methylbutanoyl-CoA <=> 2-Methylacetoacetyl-CoA. (2S,3S)-3-Hydroxy-2-methylbutanoyl-CoA + NAD+ <=> 2-Methylacetoacetyl-CoA + NADH + H+ (R04203, EC 1.1.1.35). Catalysed by 3-hydroxyacyl-CoA dehydrogenase / enoyl-CoA hydratase / 3-hydroxybutyryl-CoA epimerase: G8D99_12335; 3-hydroxyacyl-CoA dehydrogenase / enoyl-CoA hydratase / 3-hydroxybutyryl-CoA epimerase / enoyl-CoA isomerase: fadB.
* (2S,3S)-3-Hydroxy-2-methylbutanoyl-CoA <=> 2-Methylbut-2-enoyl-CoA. (2S,3S)-3-Hydroxy-2-methylbutanoyl-CoA <=> 2-Methylbut-2-enoyl-CoA + H2O (R04204, EC 4.2.1.17). Catalysed by enoyl-CoA hydratase: G8D99_06565, G8D99_08195, G8D99_08520; 3-hydroxyacyl-CoA dehydrogenase / enoyl-CoA hydratase / 3-hydroxybutyryl-CoA epimerase: G8D99_12335; 3-hydroxyacyl-CoA dehydrogenase / enoyl-CoA hydratase / 3-hydroxybutyryl-CoA epimerase / enoyl-CoA isomerase: fadB.
* 2-Methylbut-2-enoyl-CoA <=> (S)-2-Methylbutanoyl-CoA. (S)-2-Methylbutanoyl-CoA + Acceptor <=> 2-Methylbut-2-enoyl-CoA + Reduced acceptor (R03172, EC 1.3.8.1, 1.3.8.7). Catalysed by butyryl-CoA dehydrogenase: G8D99_06560; acyl-CoA dehydrogenase: G8D99_07270, G8D99_07640, G8D99_12490.
* Phenylpropanoate <=> cis-3-(Carboxy-ethyl)-3,5-cyclo-hexadiene-1,2-diol. Phenylpropanoate + Oxygen + NADH + H+ <=> cis-3-(Carboxy-ethyl)-3,5-cyclo-hexadiene-1,2-diol + NAD+ (R06782, EC 1.14.12.19). Catalysed by 3-phenylpropionate/trans-cinnamate dioxygenase ferredoxin reductase component: G8D99_13355; 3-phenylpropionate/trans-cinnamate dioxygenase subunit alpha: G8D99_13380; 3-phenylpropionate/trans-cinnamate dioxygenase subunit beta: G8D99_13375; 3-phenylpropionate/trans-cinnamate dioxygenase ferredoxin component: G8D99_13370.
* cis-3-(Carboxy-ethyl)-3,5-cyclo-hexadiene-1,2-diol <=> 3-(2,3-Dihydroxyphenyl)propanoate. cis-3-(Carboxy-ethyl)-3,5-cyclo-hexadiene-1,2-diol + NAD+ <=> 3-(2,3-Dihydroxyphenyl)propanoate + NADH + H+ (R06784, EC 1.3.1.87). Catalysed by 2,3-dihydroxy-2,3-dihydrophenylpropionate dehydrogenase: hcaB.
* 5-Hydroxyindoleacetaldehyde <=> 5-Hydroxyindoleacetate. 5-Hydroxyindoleacetaldehyde + NAD+ + H2O <=> 5-Hydroxyindoleacetate + H+ + NADH (R04903, EC 1.2.1.3). Catalysed by aldehyde dehydrogenase (NAD+): G8D99_09370.
* L-Selenocystathionine <=> Selenohomocysteine. L-Selenocystathionine + H2O <=> Selenohomocysteine + Ammonia + Pyruvate (R04941, EC 4.4.1.13). Catalysed by cysteine-S-conjugate beta-lyase: G8D99_01850.
* Selenohomocysteine <=> L-Selenomethionine. Selenohomocysteine + 5-Methyltetrahydropteroyltri-L-glutamate <=> L-Selenomethionine + Tetrahydropteroyltri-L-glutamate (R09365, EC 2.1.1.13, 2.1.1.14). Catalysed by 5-methyltetrahydrofolate--homocysteine methyltransferase: metH; 5-methyltetrahydropteroyltriglutamate--homocysteine methyltransferase: G8D99_10875.
* L-Selenomethionine <=> Selenomethionyl-tRNA(Met). ATP + L-Selenomethionine + tRNA(Met) <=> AMP + Diphosphate + Selenomethionyl-tRNA(Met) (R04773, EC 6.1.1.10). Catalysed by methionyl-tRNA synthetase: metG (G8D99_03495).
* Guanosine 3'-phosphate <=> Guanosine. Guanosine 3'-phosphate + H2O <=> Guanosine + Orthophosphate (R02148, EC 3.1.3.6). Catalysed by 5'/3'-nucleotidase: surE.
* trans-3-Chloroacrylic acid <=> trans-3-Chloroallyl aldehyde. trans-3-Chloroallyl aldehyde + H2O <=> trans-3-Chloroacrylic acid + 2 H+ (R05237, EC 1.2.1.3). Catalysed by aldehyde dehydrogenase (NAD+): G8D99_09370.
* trans-3-Chloroallyl aldehyde <=> trans-3-Chloro-2-propene-1-ol. trans-3-Chloro-2-propene-1-ol + NAD+ <=> trans-3-Chloroallyl aldehyde + NADH + H+ (R05233, EC 1.1.1.1). Catalysed by S-(hydroxymethyl)glutathione dehydrogenase / alcohol dehydrogenase: G8D99_07685.
* cis-3-Chloroacrylic acid <=> cis-3-Chloroallyl aldehyde. cis-3-Chloroallyl aldehyde + H2O <=> cis-3-Chloroacrylic acid + 2 H+ (R05238, EC 1.2.1.3). Catalysed by aldehyde dehydrogenase (NAD+): G8D99_09370.
* cis-3-Chloroallyl aldehyde <=> cis-3-Chloro-2-propene-1-ol. cis-3-Chloro-2-propene-1-ol + NAD+ <=> cis-3-Chloroallyl aldehyde + NADH + H+ (R05234, EC 1.1.1.1). Catalysed by S-(hydroxymethyl)glutathione dehydrogenase / alcohol dehydrogenase: G8D99_07685.
* Chloroacetic acid <=> Chloroacetaldehyde. Chloroacetaldehyde + NAD+ + H2O <=> Chloroacetic acid + NADH + H+ (R05286, EC 1.2.1.3). Catalysed by aldehyde dehydrogenase (NAD+): G8D99_09370.
* Adipyl-CoA <=> 5-Carboxy-2-pentenoyl-CoA. Adipyl-CoA + FAD <=> 5-Carboxy-2-pentenoyl-CoA + FADH2 (R06943, EC 1.3.99.-). Catalysed by acyl-CoA dehydrogenase: G8D99_08415, G8D99_08525.
* 2-Fluorobenzoate <=> 2-Fluorocyclohexadiene-cis,cis-1,2-diol-1-carboxylate. 2-Fluorobenzoate + NADH + H+ + Oxygen <=> 2-Fluorocyclohexadiene-cis,cis-1,2-diol-1-carboxylate + NAD+ (R08100, EC 1.14.12.10). Catalysed by benzoate/toluate 1,2-dioxygenase subunit alpha: benA; benzoate/toluate 1,2-dioxygenase subunit beta: benB; benzoate/toluate 1,2-dioxygenase reductase component: G8D99_08470.
* 3-Fluorobenzoate <=> 5-Fluorocyclohexadiene-cis,cis-1,2-diol-1-carboxylate. 3-Fluorobenzoate + NADH + H+ + Oxygen <=> 5-Fluorocyclohexadiene-cis,cis-1,2-diol-1-carboxylate + NAD+ (R08109, EC 1.14.12.10). Catalysed by benzoate/toluate 1,2-dioxygenase subunit alpha: benA; benzoate/toluate 1,2-dioxygenase subunit beta: benB; benzoate/toluate 1,2-dioxygenase reductase component: G8D99_08470.
* 5-Fluorocyclohexadiene-cis,cis-1,2-diol-1-carboxylate <=> 4-Fluorocatechol. 5-Fluorocyclohexadiene-cis,cis-1,2-diol-1-carboxylate + NAD+ <=> 4-Fluorocatechol + NADH + CO2 + H+ (R08112, EC 1.3.1.25). Catalysed by dihydroxycyclohexadiene carboxylate dehydrogenase: G8D99_08475.
* 4-Fluorocatechol <=> 3-Fluoro-cis,cis-muconate. 4-Fluorocatechol + Oxygen <=> 3-Fluoro-cis,cis-muconate (R08115, EC 1.13.11.1). Catalysed by catechol 1,2-dioxygenase: catA.
* 3-Fluoro-cis,cis-muconate <=> 4-Fluoromuconolactone (R08116, EC 5.5.1.1). Catalysed by muconate cycloisomerase: G8D99_08445.
* 4-Fluorobenzoate <=> 4-Fluorocyclohexadiene-cis,cis-1,2-diol-1-carboxylate. 4-Fluorobenzoate + NADH + H+ + Oxygen <=> 4-Fluorocyclohexadiene-cis,cis-1,2-diol-1-carboxylate + NAD+ (R08110, EC 1.14.12.10). Catalysed by benzoate/toluate 1,2-dioxygenase subunit alpha: benA; benzoate/toluate 1,2-dioxygenase subunit beta: benB; benzoate/toluate 1,2-dioxygenase reductase component: G8D99_08470.
* 4-Fluorocyclohexadiene-cis,cis-1,2-diol-1-carboxylate <=> 4-Fluorocatechol. 4-Fluorocyclohexadiene-cis,cis-1,2-diol-1-carboxylate + NAD+ <=> 4-Fluorocatechol + NADH + CO2 + H+ (R08113, EC 1.3.1.25). Catalysed by dihydroxycyclohexadiene carboxylate dehydrogenase: G8D99_08475.
* (S)-2-Aminobutanoate <=> 2-Oxobutanoate. (S)-2-Aminobutanoate + 2-Oxoglutarate <=> 2-Oxobutanoate + L-Glutamate (R10991, EC 2.6.1.42). Catalysed by branched-chain amino acid aminotransferase: G8D99_02595.
* (S)-2-Aminobutanoate <=> gamma-L-Glutamyl-L-2-aminobutyrate. ATP + L-Glutamate + (S)-2-Aminobutanoate <=> ADP + Orthophosphate + gamma-L-Glutamyl-L-2-aminobutyrate (R10993, EC 6.3.2.2). Catalysed by glutamate---cysteine ligase: G8D99_00580.
* gamma-L-Glutamyl-L-2-aminobutyrate <=> Ophthalmate. ATP + gamma-L-Glutamyl-L-2-aminobutyrate + Glycine <=> ADP + Orthophosphate + Ophthalmate (R10994, EC 6.3.2.3). Catalysed by glutathione synthase: gshB.
* H. pylori KDO2-lipid IVA <=> Stearoyl-KDO2-lipid IVA. Octadecanoyl-[acyl-carrier protein] + H. pylori KDO2-lipid IVA <=> Stearoyl-KDO2-lipid IVA + Acyl-carrier protein (R12193, EC 2.3.1.-). Catalysed by Kdo2-lipid IVA lauroyltransferase/acyltransferase: G8D99_13220.
* Acyl-[acyl-carrier protein] + Malonyl-[acyl-carrier protein] <=> 3-Oxoacyl-[acyl-carrier protein] + CO2 + Acyl-carrier protein (R02768, EC 2.3.1.41). Catalysed by 3-oxoacyl-[acyl-carrier-protein] synthase I: G8D99_11950.

Other genes on the map
* cydX (G8D99_08810): cytochrome bd-I oxidase subunit CydX [K00424; EC 7.1.1.7]
* G8D99_02735: acyl-CoA desaturase [K00507; EC 1.14.19.1]
* atpB (G8D99_14760): F0F1 ATP synthase subunit [K02108]
* atpE (G8D99_14755): F0F1 ATP synthase subunit [K02110]
* atpA (G8D99_14740): F0F1 ATP synthase subunit alpha [K02111; EC 7.1.2.2, 7.2.2.1]
* atpD (G8D99_14730): F0F1 ATP synthase subunit beta [K02112; EC 7.1.2.2, 7.2.2.1]
* G8D99_14745: F0F1 ATP synthase subunit delta [K02113]
* G8D99_14725: F0F1 ATP synthase subunit epsilon [K02114]
* atpG (G8D99_14735): F0F1 ATP synthase subunit gamma [K02115]
* cyoC (G8D99_05700): cytochrome o ubiquinol oxidase subunit III [K02299]
* cyoD (G8D99_05695): cytochrome o ubiquinol oxidase subunit IV [K02300]
* ftsI (G8D99_01290): penicillin-binding protein PBP3 [K03587; EC 3.4.16.4]
* mtgA (G8D99_11530): monofunctional biosynthetic peptidoglycan transglycosylase [K03814; EC 2.4.99.28]
* G8D99_10410: NAD(P)/FAD-dependent oxidoreductase [K03885; EC 1.6.5.9]
* mrcB (G8D99_10485): penicillin-binding protein 1B [K05365; EC 2.4.99.28, 3.4.16.4]
* ponA (G8D99_01315): penicillin-binding protein PBP1a [K05366; EC 2.4.99.28, 3.4.16.4]
* mrdA (G8D99_10980): penicillin-binding protein 2 [K05515; EC 3.4.16.4]
* dacC (G8D99_05020): D-alanyl-D-alanine carboxypeptidase PBP5/6 [K07258; EC 3.4.16.4]
* G8D99_10405: D-alanyl-D-alanine carboxypeptidase [K07258; EC 3.4.16.4]
* G8D99_10230: acyl-CoA desaturase [K22769; EC 1.14.19.-]
* G8D99_15170: acyl-CoA desaturase [K22769; EC 1.14.19.-]
* G8D99_10235: ferredoxin reductase [K22770]
* G8D99_15175: ferredoxin reductase [K22770]
* G8D99_02085: fumarylacetoacetate hydrolase family protein [K29029; EC 5.3.2.2]

Modules complete in this genome
* Valine/isoleucine biosynthesis, pyruvate => valine / 2-oxobutanoate => isoleucine (M00019)
* Serine biosynthesis, glycerate-3P => serine (M00020)
* Cysteine biosynthesis, serine => cysteine (M00021)
* Shikimate pathway, phosphoenolpyruvate + erythrose-4P => chorismate (M00022)
* Tryptophan biosynthesis, chorismate => tryptophan (M00023)
* Phenylalanine biosynthesis, chorismate => phenylpyruvate => phenylalanine (M00024)
* Histidine biosynthesis, PRPP => histidine (M00026)
* Ornithine biosynthesis, glutamate => ornithine (M00028)
* De novo purine biosynthesis, PRPP + glutamine => IMP (M00048)
* Adenine ribonucleotide biosynthesis, IMP => ADP,ATP (M00049)
* Guanine ribonucleotide biosynthesis, IMP => GDP,GTP (M00050)
* Pyrimidine ribonucleotide biosynthesis, UMP => UDP/UTP,CDP/CTP (M00052)
* Deoxyribonucleotide biosynthesis, ADP/GDP/CDP/UDP => dATP/dGTP/dCTP/dUTP (M00053)
* Tyrosine biosynthesis, chorismate => arogenate => tyrosine (M00040)
* beta-Oxidation, acyl-CoA synthesis (M00086)
* CMP-KDO biosynthesis, ribulose-5P => CMP-KDO (M00063)
* Cytochrome bd ubiquinol oxidase (M00153)
* NADH:quinone oxidoreductase, prokaryotes (M00144)
* Succinate dehydrogenase, prokaryotes (M00149)
* Citrate cycle, first carbon oxidation, oxaloacetate => 2-oxoglutarate (M00010)
* Citrate cycle, second carbon oxidation, 2-oxoglutarate => oxaloacetate (M00011)
* Glyoxylate cycle (M00012)
* Gluconeogenesis, oxaloacetate => fructose-6P (M00003)
* PRPP biosynthesis, ribose-5P => PRPP (M00005)
* Glutathione biosynthesis, glutamate => glutathione (M00118)
* Pentose phosphate pathway, non-oxidative phase, fructose-6P => ribose-5P (M00007)
* Citrate cycle (TCA cycle, Krebs cycle) (M00009)
* Proline biosynthesis, glutamate => proline (M00015)
* Lysine biosynthesis, succinyl-DAP pathway, aspartate => lysine (M00016)
* Threonine biosynthesis, aspartate => homoserine => threonine (M00018)
* Coenzyme A biosynthesis, pantothenate => CoA (M00120)
* Heme biosynthesis, plants and bacteria, glutamate => heme (M00121)
* Betaine biosynthesis, choline => betaine (M00555)
* Cytochrome o ubiquinol oxidase (M00417)
* Benzoate degradation, benzoate => catechol / methylbenzoate => methylcatechol (M00551)
* Catechol ortho-cleavage, catechol => 3-oxoadipate (M00568)
* Isoleucine biosynthesis, threonine => 2-oxobutanoate => isoleucine (M00570)
* F-type ATPase, prokaryotes and chloroplasts (M00157)
* Phosphate acetyltransferase-acetate kinase pathway, acetyl-CoA => acetate (M00579)
* Leucine biosynthesis, 2-oxoisovalerate => 2-oxoisocaproate (M00432)
* Fatty acid biosynthesis, elongation (M00083)
* CAM (Crassulacean acid metabolism), dark (M00168)
* Pyruvate oxidation, pyruvate => acetyl-CoA (M00307)
* beta-Oxidation (M00087)
* Phosphatidylethanolamine (PE) biosynthesis, PA => PS => PE (M00093)
* Arginine biosynthesis, ornithine => arginine (M00844)
* Siroheme biosynthesis, glutamyl-tRNA => siroheme (M00846)
* dTDP-L-Rha biosynthesis, Glc-1P => dTDP-L-Rha (M00793)
* Lipoic acid biosynthesis, plants and bacteria, octanoyl-ACP => dihydrolipoyl-E2/H (M00881)
* Pyrimidine deoxyribonucleotide biosynthesis, UDP => dTTP (M00938)
* Proline degradation, proline => glutamate (M00970)
* UDP-GlcNAc biosynthesis, prokaryotes, Fru-6P => UDP-GlcNAc (M00909)
* Thiamine salvage pathway, HMP/HET => TMP (M00899)
* UDP-MurNAc biosynthesis, Fru-6P => UDP-MurNAc (M00995)
* UDP-GalNAcA biosynthesis, UDP-GlcNAc => UDP-GalNAcA (M01036)
* PreQ1 biosynthesis, GTP => 7-Aminomethyl-7-deazaguanine (M00988)
* UDP-MurNAc biosynthesis, anhMurNAc => UDP-MurNAc (M00996)
* Methylcitrate cycle (M00982)
